Pathway: Pyruvate metabolism - Bacillus sp. Man122
KEGG pathway bacm00620
Organism: Bacillus sp. Man122 (Prokaryotes > Bacteria > Bacilli > Bacillus)
Genes are placed on KEGG's reference pathway by orthology. The organism may not use every step.
Only part of this genome's gene assignments is listed here.
Class: Metabolism > Carbohydrate metabolism

## Reactions
  Pyruvate + Thiamin diphosphate => 2-(alpha-Hydroxyethyl)thiamine diphosphate. Pyruvate + Thiamin diphosphate <=> 2-(alpha-Hydroxyethyl)thiamine diphosphate + CO2 (R00014, EC 1.2.4.1). Catalysed by pyruvate dehydrogenase E1 component subunit beta: pdhB (MAK48_07930).
  2-(alpha-Hydroxyethyl)thiamine diphosphate + Enzyme N6-(lipoyl)lysine <=> [Dihydrolipoyllysine-residue acetyltransferase] S-acetyldihydrolipoyllysine + Thiamin diphosphate (R03270, EC 1.2.4.1). Catalysed by pyruvate dehydrogenase E1 component subunit beta: pdhB.
  [Dihydrolipoyllysine-residue acetyltransferase] S-acetyldihydrolipoyllysine <=> Acetyl-CoA + Enzyme N6-(dihydrolipoyl)lysine. Acetyl-CoA + Enzyme N6-(dihydrolipoyl)lysine <=> CoA + [Dihydrolipoyllysine-residue acetyltransferase] S-acetyldihydrolipoyllysine (R02569, EC 2.3.1.12). Catalysed by pyruvate dehydrogenase E2 component (dihydrolipoyllysine-residue acetyltransferase): acoC (MAK48_04395), pdhC (MAK48_07935).
  Enzyme N6-(dihydrolipoyl)lysine <=> Enzyme N6-(lipoyl)lysine. Enzyme N6-(dihydrolipoyl)lysine + NAD+ <=> Enzyme N6-(lipoyl)lysine + NADH + H+ (R07618, EC 1.8.1.4). Catalysed by dihydrolipoyl dehydrogenase: acoL (MAK48_04400), lpdA (MAK48_07940), lpdA (MAK48_12220).
  Acetyl-CoA <=> Acetyl phosphate. Acetyl-CoA + Orthophosphate <=> CoA + Acetyl phosphate (R00230, EC 2.3.1.8). Catalysed by phosphate acetyltransferase: pta (MAK48_19450).
  Phosphoenolpyruvate => Pyruvate. ATP + Pyruvate <=> ADP + Phosphoenolpyruvate (R00200, EC 2.7.1.40). Catalysed by pyruvate kinase: pyk (MAK48_14940).
  Pyruvate => Oxaloacetate. ATP + Pyruvate + HCO3- <=> ADP + Orthophosphate + Oxaloacetate (R00344, EC 6.4.1.1). Catalysed by pyruvate carboxylase: pyc (MAK48_08070).
  Acetyl-CoA => Malonyl-CoA. ATP + Acetyl-CoA + HCO3- <=> ADP + Orthophosphate + Malonyl-CoA (R00742, EC 6.4.1.2). Catalysed by acetyl-CoA carboxylase carboxyl transferase subunit beta: accD (MAK48_14955).
  Oxaloacetate <=> Phosphoenolpyruvate. ATP + Oxaloacetate <=> ADP + Phosphoenolpyruvate + CO2 (R00341, EC 4.1.1.49). Catalysed by phosphoenolpyruvate carboxykinase (ATP): pckA (MAK48_15635).
  Phosphoenolpyruvate => Pyruvate. Nucleoside triphosphate + Pyruvate <=> NDP + Phosphoenolpyruvate (R02320, EC 2.7.1.40). Catalysed by pyruvate kinase: pyk.
  (S)-Malate <=> Fumarate. (S)-Malate <=> Fumarate + H2O (R01082, EC 4.2.1.2). Catalysed by fumarate hydratase, class II: fumC (MAK48_17050).
  Ethanol <=> Acetaldehyde. Ethanol + NADP+ <=> Acetaldehyde + NADPH + H+ (R00746, EC 1.1.1.2). Catalysed by alcohol dehydrogenase (NADP+): adhA (MAK48_13800).

## Modules complete in this genome
  Phosphate acetyltransferase-acetate kinase pathway, acetyl-CoA => acetate (M00579)
